Nitrogen metabolism in Saccharomyces cerevisiae S288C
Subsystem of The Consensus Genome-Scale Metabolic Model of Yeast (hongzhonglu/digital_cell_course), a genome-scale metabolic model of Saccharomyces cerevisiae S288C. It holds 6 reactions and 2 genes.

reaction | equation | compartment | EC | gene rule | PMID
r_1664: bicarbonate formation | CO2 + H2O <-> bicarbonate + H+ | mitochondrion | - | - | -
r_1665: bicarbonate formation | CO2 + H2O <-> bicarbonate + H+ | nucleus | - | - | -
r_1667: bicarbonate formation | CO2 + H2O <-> bicarbonate + H+ | cytoplasm | - | NCE103 [YNL036W] | -
r_1668: bicarbonate formation | CO2 + H2O <-> bicarbonate + H+ | extracellular | - | - | -
r_4254: nitric oxide, NADH2:oxygen oxidoreductase | NADH + 2 oxygen + 2 nitric oxide -> H+ + NAD + 2 nitrate | cytoplasm | 1.14.12.17 | YHB1 [YGR234W] | -
r_4255: nitric oxide, NADPH2:oxygen oxidoreductase | NADPH + 2 oxygen + 2 nitric oxide -> H+ + NADP(+) + 2 nitrate | cytoplasm | 1.14.12.17 | YHB1 [YGR234W] | -

Genes: NCE103, YHB1